Transport, ABC system in an organism or community that the file does not name
Subsystem of P2_D5 (Mvgnu/glyclact), a genome-scale metabolic model of an organism or community that the file does not name. It holds 20 reactions and 33 genes.
The model file names no subsystems; reactions are grouped by the subsystem or pathway that their identifiers have in BiGG, VMH, KEGG or MetaCyc, so a group may be only a fragment of its pathway.

1. GABA transport via ABC system  periplasm (4ABUTabcpp)
   4-Aminobutanoate [periplasm] + ATP [cytosol] + H2O [cytosol] → 4-Aminobutanoate [cytosol] + ADP [cytosol] + H+ [cytosol] + Phosphate [cytosol]
   Genes: NAIGPMMC_02204

2. L Alaninylglutamate  LalaLglu  transport via ABC system  periplasm (ALAGLUabcpp)
   L-alanine-L-glutamate [periplasm] + ATP [cytosol] + H2O [cytosol] → L-alanine-L-glutamate [cytosol] + ADP [cytosol] + H+ [cytosol] + Phosphate [cytosol]
   Genes: NAIGPMMC_01191 and NAIGPMMC_01192 and NAIGPMMC_01439 and NAIGPMMC_04001

3. Beta alanyl L alanine transport via ABC system  periplasm (BALAALAabcpp)
   ATP [cytosol] + Beta alanylL alanine [periplasm] + H2O [cytosol] → ADP [cytosol] + Beta alanylL alanine [cytosol] + H+ [cytosol] + Phosphate [cytosol]
   Genes: NAIGPMMC_01191 and NAIGPMMC_01192 and NAIGPMMC_01439 and NAIGPMMC_04001

4. Beta alanyl beta alanine transport via ABC system  periplasm (BALABALAabcpp)
   ATP [cytosol] + Beta alanyl beta alanine [periplasm] + H2O [cytosol] → ADP [cytosol] + Beta alanyl beta alanine [cytosol] + H+ [cytosol] + Phosphate [cytosol]
   Genes: NAIGPMMC_01191 and NAIGPMMC_01192 and NAIGPMMC_01439 and NAIGPMMC_04001

5. Beta alanyl L glycine transport via ABC system  periplasm (BALAGLYabcpp)
   ATP [cytosol] + Beta alanylL glycine [periplasm] + H2O [cytosol] → ADP [cytosol] + Beta alanylL glycine [cytosol] + H+ [cytosol] + Phosphate [cytosol]
   Genes: NAIGPMMC_01191 and NAIGPMMC_01192 and NAIGPMMC_01439 and NAIGPMMC_04001

6. Beta alanyl L leucine transport via ABC system  periplasm (BALALEUabcpp)
   ATP [cytosol] + Beta alanylL leucine [periplasm] + H2O [cytosol] → ADP [cytosol] + Beta alanylL leucine [cytosol] + H+ [cytosol] + Phosphate [cytosol]
   Genes: NAIGPMMC_01191 and NAIGPMMC_01192 and NAIGPMMC_01439 and NAIGPMMC_04001

7. Beta alanyl L alanine transport via ABC system  periplasm (BLAMDabcpp)
   ATP [cytosol] + Beta Alaninamide [periplasm] + H2O [cytosol] → ADP [cytosol] + Beta Alaninamide [cytosol] + H+ [cytosol] + Phosphate [cytosol]
   Genes: NAIGPMMC_01191 and NAIGPMMC_01192 and NAIGPMMC_01439 and NAIGPMMC_04001

8. Carnosine transport via ABC system  periplasm (CARNabcpp)
   ATP [cytosol] + L-Carnosine [periplasm] + H2O [cytosol] → ADP [cytosol] + L-Carnosine [cytosol] + H+ [cytosol] + Phosphate [cytosol]
   Genes: NAIGPMMC_01191 and NAIGPMMC_01192 and NAIGPMMC_01439 and NAIGPMMC_04001

9. Choline sulfate ABC transporter (CHOLSabc)
   ATP [cytosol] + Choline sulfate [periplasm] + H2O [cytosol] → ADP [cytosol] + Choline sulfate [cytosol] + H+ [cytosol] + Phosphate [cytosol]
   Genes: (NAIGPMMC_01260 and NAIGPMMC_01261 and NAIGPMMC_01263) or (NAIGPMMC_01261 and NAIGPMMC_01262 and NAIGPMMC_01263)

10. D lysine transport via ABC system  periplasm (DLYSabcpp)
   ATP [cytosol] + H2O [cytosol] + D-Lysine [periplasm] → ADP [cytosol] + H+ [cytosol] + D-Lysine [cytosol] + Phosphate [cytosol]
   Genes: (NAIGPMMC_00003 and NAIGPMMC_00224) or (NAIGPMMC_02451 and NAIGPMMC_02452 and NAIGPMMC_02453) or (NAIGPMMC_00002 and NAIGPMMC_00003 and NAIGPMMC_00264 and NAIGPMMC_02453)

11. Dimethyl sulfone transport via ABC system  periplasm (DMSO2abcpp)
   ATP [cytosol] + Dimethyl sulfone [periplasm] + H2O [cytosol] → ADP [cytosol] + Dimethyl sulfone [cytosol] + H+ [cytosol] + Phosphate [cytosol]
   Genes: NAIGPMMC_00255 or (NAIGPMMC_02554 and NAIGPMMC_02555)

12. D Ornithine transport via ABC system  periplasm (DORNabcpp)
   ATP [cytosol] + H2O [cytosol] + D-Ornithine [periplasm] → ADP [cytosol] + H+ [cytosol] + D-Ornithine [cytosol] + Phosphate [cytosol]
   Genes: NAIGPMMC_02451 and NAIGPMMC_02452 and NAIGPMMC_02453

13. L Glycinilglycine  Gly Gly  transport via ABC system  periplasm (GLYGLYabcpp)
   ATP [cytosol] + Glycylglycine [periplasm] + H2O [cytosol] → ADP [cytosol] + Glycylglycine [cytosol] + H+ [cytosol] + Phosphate [cytosol]
   Genes: NAIGPMMC_01191 and NAIGPMMC_01192 and NAIGPMMC_01439 and NAIGPMMC_04001

14. L leucylleucine  leuleu  transport via ABC system  periplasm (LEULEUabcpp)
   ATP [cytosol] + H2O [cytosol] + Leucylleucine [periplasm] → ADP [cytosol] + H+ [cytosol] + Leucylleucine [cytosol] + Phosphate [cytosol]
   Genes: NAIGPMMC_01191 and NAIGPMMC_01192 and NAIGPMMC_01439 and NAIGPMMC_04001

15. Phenylacetaldehyde transport via ABC system  periplasm (PACALtabcpp)
   ATP [cytosol] + H2O [cytosol] + Phenylacetaldehyde [periplasm] → ADP [cytosol] + H+ [cytosol] + Phenylacetaldehyde [cytosol] + Phosphate [cytosol]
   Genes: NAIGPMMC_03525

16. Phenyl ethylamine transport via ABC system  periplasm (PEAtabcpp)
   ATP [cytosol] + H2O [cytosol] + Phenethylamine [periplasm] → ADP [cytosol] + H+ [cytosol] + Phenethylamine [cytosol] + Phosphate [cytosol]
   Genes: NAIGPMMC_03525

17. Phosphate transport via ABC system  uptake  periplasm (PPIuabcpp)
   ATP [cytosol] + H2O [cytosol] + Diphosphate [periplasm] → ADP [cytosol] + H+ [cytosol] + Phosphate [cytosol] + Diphosphate [cytosol]
   Genes: NAIGPMMC_03007 and NAIGPMMC_04111 and NAIGPMMC_04112 and NAIGPMMC_04113

18. Siroheme transport via ABC system  periplasm to cytosol (SHEME2abcpp)
   ATP [cytosol] + H2O [cytosol] + Siroheme [periplasm] → ADP [cytosol] + H+ [cytosol] + Phosphate [cytosol] + Siroheme [cytosol]
   Genes: NAIGPMMC_02247 and NAIGPMMC_02248 and NAIGPMMC_02249

19. Urea transport via ABC system (periplasm) (UREAabcpp)
   ATP [cytosol] + H2O [cytosol] + Urea [periplasm] → ADP [cytosol] + H+ [cytosol] + Phosphate [cytosol] + Urea [cytosol]
   Genes: NAIGPMMC_02383 or (NAIGPMMC_02976 and NAIGPMMC_02977 and NAIGPMMC_02978 and NAIGPMMC_02979 and NAIGPMMC_02980)

20. Pentanesulfonate transport via ABC system  periplasm (pentso3abcpp)
   ATP [cytosol] + H2O [cytosol] + Pentanesulfonate [periplasm] → ADP [cytosol] + H+ [cytosol] + Pentanesulfonate [cytosol] + Phosphate [cytosol]
   Genes: NAIGPMMC_00255 or (NAIGPMMC_02554 and NAIGPMMC_02555)

Genes: NAIGPMMC_02204, NAIGPMMC_01191, NAIGPMMC_01192, NAIGPMMC_01439, NAIGPMMC_04001, NAIGPMMC_01260, NAIGPMMC_01261, NAIGPMMC_01263, NAIGPMMC_01262, NAIGPMMC_00003, NAIGPMMC_00224, NAIGPMMC_02451, NAIGPMMC_02452, NAIGPMMC_02453, NAIGPMMC_00002, NAIGPMMC_00264, NAIGPMMC_00255, NAIGPMMC_02554, NAIGPMMC_02555, NAIGPMMC_03525, NAIGPMMC_03007, NAIGPMMC_04111, NAIGPMMC_04112, NAIGPMMC_04113, NAIGPMMC_02247, NAIGPMMC_02248, NAIGPMMC_02249, NAIGPMMC_02383, NAIGPMMC_02976, NAIGPMMC_02977, NAIGPMMC_02978, NAIGPMMC_02979, NAIGPMMC_02980